sedoheptulose bisphosphate bypass in an organism or community that the file does not name
Subsystem of GCA_010669225.1 (dienerlab/2026_strain_course), a genome-scale metabolic model of an organism or community that the file does not name. It holds 5 reactions and 4 genes.

1. D-fructose-1,6-bisphosphate D-glyceraldehyde-3-phosphate-lyase (glycerone-phosphate-forming), EC 4.1.2.13
   D-fructose-1,6-bisphosphate <-> Glycerone-phosphate + Glyceraldehyde3-phosphate  (cytosol)
   Genes: CP048627_1_511 or CP048627_1_630

2. Sedoheptulose 1,7-bisphosphate D-glyceraldehyde-3-phosphate-lyase, EC 4.1.2.13
   Sedoheptulose 1,7-bisphosphate <-> Glycerone-phosphate + D-Erythrose4-phosphate  (cytosol)
   Genes: CP048627_1_511 or CP048627_1_630

3. D-Fructose 1-phosphate D-glyceraldehyde-3-phosphate-lyase, EC 4.1.2.13
   D-fructose-1-phosphate <-> Glycerone-phosphate + D-Glyceraldehyde  (cytosol)
   Genes: CP048627_1_511 or CP048627_1_630

4. beta-D-fructose-1,6-bisphosphate D-glyceraldehyde-3-phosphate-lyase (glycerone-phosphate-forming), EC 4.1.2.13
   1,6-di-O-phosphonato-beta-D-fructofuranose <-> Glycerone-phosphate + Glyceraldehyde3-phosphate  (cytosol)
   Genes: CP048627_1_511 or CP048627_1_630

5. ATP:Sedoheptulose 7-phosphate 1-phosphotransferase, EC 2.7.1.11
   ATP + Sedoheptulose7-phosphate -> H+ + ADP + Sedoheptulose 1,7-bisphosphate  (cytosol)
   Genes: CP048627_1_2448 or CP048627_1_438

Genes: CP048627_1_511, CP048627_1_630, CP048627_1_2448, CP048627_1_438